A KEGG organism pathway
Organism: Escherichia coli O145:H28 RM13516 (EHEC) (Prokaryotes > Bacteria > Enterobacteria > Escherichia)
The steps and any description are KEGG's general ones. This genome's genes are matched to them by orthology.

Reaction sequence 1:
(1) D-Galactose <=> alpha-D-Galactose (R10619, EC 5.1.3.3). Catalysed by aldose 1-epimerase: galM (ECRM13516_0727).
(2) alpha-D-Galactose => alpha-D-Galactose 1-phosphate. ATP + alpha-D-Galactose <=> ADP + alpha-D-Galactose 1-phosphate (R01092, EC 2.7.1.6). Catalysed by galactokinase: galK (ECRM13516_0728).
(3) alpha-D-Galactose 1-phosphate + UDP-glucose <=> UDP-alpha-D-galactose + D-Glucose 1-phosphate. UDP-glucose + alpha-D-Galactose 1-phosphate <=> D-Glucose 1-phosphate + UDP-alpha-D-galactose (R00955, EC 2.7.7.12). Catalysed by UDPglucose--hexose-1-phosphate uridylyltransferase: galT (ECRM13516_0729).
(4) UDP-alpha-D-galactose <=> UDP-glucose. UDP-glucose <=> UDP-alpha-D-galactose (R00291, EC 5.1.3.2). Catalysed by UDP-glucose 4-epimerase: galE (ECRM13516_0730).

Further reactions:
* D-Tagatose 6-phosphate <=> D-Tagatose 1,6-bisphosphate. D-Tagatose 6-phosphate + ATP <=> D-Tagatose 1,6-bisphosphate + ADP (R03236, EC 2.7.1.11). Catalysed by 6-phosphofructokinase 1: pfkA (ECRM13516_4765); 6-phosphofructokinase 2: pfkB (ECRM13516_2125).
* D-Tagatose 1,6-bisphosphate <=> Glycerone phosphate + D-Glyceraldehyde 3-phosphate (R01069, EC 4.1.2.40). Catalysed by tagatose 1,6-diphosphate aldolase GatY/KbaY: kbaY (ECRM13516_3904), gatY (ECRM13516_2725), gatY_2 (ECRM13516_4259); D-tagatose-1,6-bisphosphate aldolase subunit GatZ/KbaZ: agaZ (ECRM13516_3897), gatZ (ECRM13516_2724).
* D-Tagatose 6-phosphate <=> D-Tagatose 1,6-bisphosphate. CTP + D-Tagatose 6-phosphate <=> CDP + D-Tagatose 1,6-bisphosphate (R03237, EC 2.7.1.11). Catalysed by 6-phosphofructokinase 1: pfkA; 6-phosphofructokinase 2: pfkB.
* D-Tagatose 6-phosphate <=> D-Tagatose 1,6-bisphosphate. UTP + D-Tagatose 6-phosphate <=> UDP + D-Tagatose 1,6-bisphosphate (R03238, EC 2.7.1.11). Catalysed by 6-phosphofructokinase 1: pfkA; 6-phosphofructokinase 2: pfkB.
* D-Tagatose 6-phosphate <=> D-Tagatose 1,6-bisphosphate. ITP + D-Tagatose 6-phosphate <=> IDP + D-Tagatose 1,6-bisphosphate (R03239, EC 2.7.1.11). Catalysed by 6-phosphofructokinase 1: pfkA; 6-phosphofructokinase 2: pfkB.
* Galactitol => Galactitol 1-phosphate. Galactitol + Protein N(pi)-phospho-L-histidine <=> Galactitol 1-phosphate + Protein histidine (R05570, EC 2.7.1.200). Catalysed by galactitol PTS system EIIA component: gatA (ECRM13516_2723), ECRM13516_4254; galactitol PTS system EIIB component: gatB (ECRM13516_2722), ECRM13516_4255; galactitol PTS system EIIC component: gatC (ECRM13516_2721), ECRM13516_4256.
* Galactitol 1-phosphate => D-Tagatose 6-phosphate. Galactitol 1-phosphate + NAD+ <=> D-Tagatose 6-phosphate + NADH + H+ (R05571, EC 1.1.1.251). Catalysed by galactitol-1-phosphate 5-dehydrogenase: gatD (ECRM13516_2720).
* Lactose => alpha-D-Glucose + D-Galactose. Lactose + H2O <=> alpha-D-Glucose + D-Galactose (R01678, EC 3.2.1.23). Catalysed by beta-galactosidase: lacZ (ECRM13516_0322); evolved beta-galactosidase subunit alpha: ebgA (ECRM13516_3839); evolved beta-galactosidase subunit beta: ebgC (ECRM13516_3840).
* alpha-D-Glucose <=> alpha-D-Glucose 6-phosphate. ATP + alpha-D-Glucose <=> ADP + alpha-D-Glucose 6-phosphate (R01786, EC 2.7.1.2). Catalysed by glucokinase: glk (ECRM13516_3075).
* Galactan => D-Galactose. Galactan + H2O <=> D-Galactose + Galactan (R01105, EC 3.2.1.23). Catalysed by beta-galactosidase: lacZ.
* alpha-D-Galactosyl-(1->3)-1D-myo-inositol <=> D-Galactose + myo-Inositol. alpha-D-Galactosyl-(1->3)-1D-myo-inositol + H2O <=> myo-Inositol + D-Galactose (R01194, EC 3.2.1.22). Catalysed by alpha-galactosidase: melA (ECRM13516_5002).
* Raffinose => Sucrose. Raffinose + H2O <=> D-Galactose + Sucrose (R01103, EC 3.2.1.22). Catalysed by alpha-galactosidase: melA.
* Sucrose => D-Glucose + D-Fructose. Sucrose + H2O <=> D-Fructose + D-Glucose (R00801, EC 3.2.1.20). Catalysed by alpha-glucosidase: malZ (ECRM13516_0384).
* Melibiose => D-Galactose + D-Glucose. Melibiose + H2O <=> D-Galactose + D-Glucose (R01101, EC 3.2.1.22). Catalysed by alpha-galactosidase: melA.
* Stachyose => D-Galactose + Raffinose. Stachyose + H2O <=> Raffinose + D-Galactose (R03634, EC 3.2.1.22). Catalysed by alpha-galactosidase: melA.
* D-Gal alpha 1->6D-Gal alpha 1->6D-Glucose => Melibiose + D-Galactose. D-Gal alpha 1->6D-Gal alpha 1->6D-Glucose + H2O <=> D-Galactose + Melibiose (R05549, EC 3.2.1.22). Catalysed by alpha-galactosidase: melA.
* D-Glucose 1-phosphate <=> UDP-glucose. UTP + D-Glucose 1-phosphate <=> Diphosphate + UDP-glucose (R00289, EC 2.7.7.9). Catalysed by UTP--glucose-1-phosphate uridylyltransferase: galF (ECRM13516_2631), galU (ECRM13516_1563).
* D-Glucose 1-phosphate <=> alpha-D-Glucose 6-phosphate (R00959, EC 5.4.2.2). Catalysed by phosphoglucomutase: pgm (ECRM13516_0658).
* 3-beta-D-Galactosyl-sn-glycerol <=> Glycerol + D-Galactose. 3-beta-D-Galactosyl-sn-glycerol + H2O <=> D-Galactose + Glycerol (R01104, EC 3.2.1.22). Catalysed by alpha-galactosidase: melA.
* Epimelibiose <=> D-Mannose + D-Galactose. Epimelibiose + H2O <=> D-Mannose + D-Galactose (R01329, EC 3.2.1.22). Catalysed by alpha-galactosidase: melA.
* Melibiitol <=> D-Sorbitol + D-Galactose. Melibiitol + H2O <=> D-Sorbitol + D-Galactose (R02926, EC 3.2.1.22). Catalysed by alpha-galactosidase: melA.
* N-Acetyl-D-galactosamine => N-Acetyl-D-galactosamine 6-phosphate. N-Acetyl-D-galactosamine + Protein N(pi)-phospho-L-histidine <=> N-Acetyl-D-galactosamine 6-phosphate + Protein histidine (R08366, EC 2.7.1.-). Catalysed by N-acetylgalactosamine PTS system EIIA component: ECRM13516_3901; N-acetylgalactosamine PTS system EIIB component: agaV (ECRM13516_3898); N-acetylgalactosamine PTS system EIIC component: ECRM13516_3899; N-acetylgalactosamine PTS system EIID component: ECRM13516_3900.
* N-Acetyl-D-galactosamine 6-phosphate => D-Galactosamine 6-phosphate. N-Acetyl-D-galactosamine 6-phosphate + H2O <=> D-Galactosamine 6-phosphate + Acetate (R05168, EC 3.5.1.-). Catalysed by N-acetylgalactosamine-6-phosphate deacetylase: ECRM13516_3902.
* D-Galactosamine 6-phosphate => D-Tagatose 6-phosphate. D-Galactosamine 6-phosphate + H2O <=> D-Tagatose 6-phosphate + Ammonia (R08365, EC 3.5.99.-). Catalysed by D-galactosamine 6-phosphate deaminase/isomerase: agaS (ECRM13516_3903).
* D-Galactosamine => D-Galactosamine 6-phosphate. D-Galactosamine + Protein N(pi)-phospho-L-histidine <=> D-Galactosamine 6-phosphate + Protein histidine (R08367, EC 2.7.1.-). Catalysed by N-acetylgalactosamine PTS system EIIA component: ECRM13516_3901.

Name of this pathway: Galactose metabolism - Escherichia coli O145:H28 RM13516 (EHEC)
KEGG pathway ecoh00052
Class: Metabolism > Carbohydrate metabolism

Modules complete in this genome:
* Galactose degradation, Leloir pathway, galactose => alpha-D-glucose-1P (M00632)
* UDP-Gal biosynthesis, Gal => UDP-Gal (M00554)
